glyoxylate assimilation in an organism or community that the file does not name
Subsystem of output_pathwaytools_UTI89 (PaulineGHG/aucomana), a genome-scale metabolic model of an organism or community that the file does not name. It holds 3 reactions and 6 genes.

reaction | equation | compartment | EC | gene rule | PMID
RXN0-5224: carnitine operon protein CaiE | hydrogencarbonate + H+ <=> CO2 + H2O | cytosol | - | (UTI89_C0139) or (UTI89_C0041) or (UTI89_C1400) | -
BIOTIN-CARBOXYL-RXN: acetyl CoA carboxylase, biotin carboxylase subunit | a [biotin carboxyl-carrier-protein dimer]-N6-biotinyl-L-lysine + hydrogencarbonate + ATP => phosphate + a [carboxyl-carrier protein dimer]-N6-carboxybiotinyl-L-lysine + ADP + H+ | cytosol | - | UTI89_C3689 | -
RXN0-5055: acetyl-CoA carboxylase, carboxytransferase component, alpha subunit | acetyl-CoA + a [carboxyl-carrier protein dimer]-N6-carboxybiotinyl-L-lysine => malonyl-CoA + a [biotin carboxyl-carrier-protein dimer]-N6-biotinyl-L-lysine | cytosol | - | (UTI89_C2601) or (UTI89_C0200) | -

Genes: UTI89_C3689, UTI89_C2601, UTI89_C0200, UTI89_C0139, UTI89_C0041, UTI89_C1400